A KEGG organism pathway
Organism: Paenibacillus yonginensis (Prokaryotes > Bacteria > Bacilli > Paenibacillus)
Derived from the reference map by orthology, which does not show that the pathway is active here.

## Reaction sequence 1 (genes listed for only part of it)
Step 1: Sulfate => Adenylyl sulfate. ATP + Sulfate <=> Diphosphate + Adenylyl sulfate (R00529, EC 2.7.7.4). Catalysed by sulfate adenylyltransferase: sat (AWM70_16435).
Step 2: Adenylyl sulfate => 3'-Phosphoadenylyl sulfate. Reaction R00509. No gene is listed for this step.
Step 3: 3'-Phosphoadenylyl sulfate => Sulfite. Thioredoxin + 3'-Phosphoadenylyl sulfate <=> Thioredoxin disulfide + Sulfite + Adenosine 3',5'-bisphosphate (R02021, EC 1.8.4.8). Catalysed by phosphoadenosine phosphosulfate reductase: AWM70_16440.
Step 4: Sulfite => Hydrogen sulfide. Hydrogen sulfide + 3 NADP+ + 3 H2O <=> Sulfite + 3 NADPH + 3 H+ (R00858, EC 1.8.1.2). Catalysed by sulfite reductase (NADPH) flavoprotein alpha-component: AWM70_06220, AWM70_06470; sulfite reductase (NADPH) hemoprotein beta-component: AWM70_06475.

## Further reactions
- Hydrogen sulfide => L-Cysteine. O-Acetyl-L-serine + Hydrogen sulfide <=> L-Cysteine + Acetate (R00897, EC 2.5.1.47). Catalysed by cysteine synthase: AWM70_07165, AWM70_18750.

This pathway is Sulfur cycle - Paenibacillus yonginensis.
KEGG pathway pyg01320
Class: Pathway map

## Modules complete in this genome
- Cysteine biosynthesis, serine => cysteine (M00021)
